mannitol degradation II in an organism or community that the file does not name
Subsystem of filtered-Reactions.tbl (DriesClose/Validation-PaRMMoSaHN), a genome-scale metabolic model of an organism or community that the file does not name. It holds 5 reactions and 3 genes.

- D-mannose-6-phosphate <-> D-fructose-6-phosphate in the cytosol. D-mannose-6-phosphate aldose-ketose-isomerase (EC 5.3.1.8), encoded by HFBJIN_05420.
- NAD + D-Mannitol <-> H+ + NADH + D-Mannose in the cytosol. mannitol:NAD+ 1-oxidoreductase (EC 1.1.1.255), encoded by HFBJIN_09470 or HFBJIN_09495.
- D-mannose-6-phosphate <-> 6-O-phosphonato-beta-D-fructofuranose in the cytosol. D-mannose-6-phosphate aldose-ketose-isomerase (EC 5.3.1.8), encoded by HFBJIN_05420.
- NAD + D-Mannitol <-> H+ + NADH + ALPHA-D-MANNOSE in the cytosol. mannitol:NAD+ 1-oxidoreductase (EC 1.1.1.255), encoded by HFBJIN_09470 or HFBJIN_09495.
- NAD + D-Mannitol <-> H+ + NADH + beta-D-Mannose in the cytosol. mannitol:NAD+ 1-oxidoreductase (EC 1.1.1.255), encoded by HFBJIN_09470 or HFBJIN_09495.